Fatty acid synthesis in Parabacteroides goldsteinii dnLKV18
Subsystem of AGORA 1.03 Parabacteroides goldsteinii dnLKV18, a genome-scale metabolic model of Parabacteroides goldsteinii dnLKV18. It holds 129 reactions and 15 genes.

1. 3-hydroxyacyl-[acyl-carrier-protein] dehydratase (n-C12:1), EC 4.2.1.61
   (R)-3-hydroxy-cis-dodec-5-enoyl-[acyl-carrier protein] -> H2O + trans-3-cis-5-dodecenoyl-[acyl-carrier protein]  (cytosol)

2. enoyl-[acyl-carrier-protein] reductase (NADH) (n-C12:1), EC 1.3.1.9
   H+ + NADH + trans-3-cis-5-dodecenoyl-[acyl-carrier protein] -> cis-dodec-5-enoyl-[acyl-carrier protein] (n-C12:1) + NAD+  (cytosol)

3. 3-oxoacyl-[acyl-carrier-protein] synthase (n-C14:1), EC 2.3.1.41
   cis-dodec-5-enoyl-[acyl-carrier protein] (n-C12:1) + H+ + Malonyl-[acyl-carrier protein] -> 3-oxo-cis-myristol-7-eoyl-[acyl-carrier protein] + acyl carrier protein + CO2  (cytosol)

4. acyl-[acyl-carrier-protein] synthetase  (n-C12:0), EC 6.2.1.
   acyl carrier protein + ATP + laurate -> AMP + Dodecanoyl-ACP (n-C12:0ACP) + Diphosphate  (cytosol)

5. 3-oxoacyl-[acyl-carrier-protein] synthase (n-C14:0), EC 2.3.1.86
   Dodecanoyl-ACP (n-C12:0ACP) + H+ + Malonyl-[acyl-carrier protein] -> 3-Oxotetradecanoyl-[acyl-carrier protein] + acyl carrier protein + CO2  (cytosol)
   Genes: (g.31352.CDS.3327 and (g.31352.CDS.5093 or g.31352.CDS.4699)) or g.31352.CDS.2649

6. 3-oxoacyl-[acyl-carrier-protein] reductase (n-C14:0), EC 1.1.1.100, 2.3.1.-, 2.3.1.85
   3-Oxotetradecanoyl-[acyl-carrier protein] + H+ + NADPH <-> (R)-3-Hydroxytetradecanoyl-[acyl-carrier protein] + NADP+  (cytosol)
   Genes: g.31352.CDS.4556 or g.31352.CDS.4799 or g.31352.CDS.3130 or g.31352.CDS.1516

7. 3-hydroxyacyl-[acyl-carrier-protein] dehydratase (n-C14:0), EC 2.3.1.-, 2.3.1.85, 2.3.1.86
   (R)-3-Hydroxytetradecanoyl-[acyl-carrier protein] -> H2O + trans-Tetradec-2-enoyl-[acyl-carrier protein]  (cytosol)
   Genes: g.31352.CDS.5038

8. enoyl-[acyl-carrier-protein] reductase (NADH) (n-C14:0), EC 2.3.1.-
   H+ + NADH + trans-Tetradec-2-enoyl-[acyl-carrier protein] -> Myristoyl-ACP (n-C14:0ACP) + NAD+  (cytosol)
   Genes: g.31352.CDS.4634

9. 3-oxoacyl-[acyl-carrier-protein] synthase (n-C16:0), EC 2.3.1.86
   H+ + Malonyl-[acyl-carrier protein] + Myristoyl-ACP (n-C14:0ACP) -> 3-Oxohexadecanoyl-[acyl-carrier protein] + acyl carrier protein + CO2  (cytosol)
   Genes: ((g.31352.CDS.5093 or g.31352.CDS.4699) and g.31352.CDS.3327) or g.31352.CDS.2649

10. 3-oxoacyl-[acyl-carrier-protein] reductase (n-C16:0), EC 1.1.1.100, 2.3.1.-, 2.3.1.85
   3-Oxohexadecanoyl-[acyl-carrier protein] + H+ + NADPH <-> R-3-hydroxypalmitoyl-[acyl-carrier protein] + NADP+  (cytosol)
   Genes: g.31352.CDS.4799 or g.31352.CDS.4556 or g.31352.CDS.1516 or g.31352.CDS.3130

11. 3-hydroxyacyl-[acyl-carrier-protein] dehydratase (n-C16:0), EC 2.3.1.-, 2.3.1.85, 2.3.1.86
   R-3-hydroxypalmitoyl-[acyl-carrier protein] -> H2O + trans-Hexadec-2-enoyl-[acyl-carrier protein]  (cytosol)
   Genes: g.31352.CDS.5038

12. enoyl-[acyl-carrier-protein] reductase (NADH) (n-C16:0), EC 1.3.1.9
   H+ + NADH + trans-Hexadec-2-enoyl-[acyl-carrier protein] -> NAD+ + Palmitoyl-ACP (n-C16:0ACP)  (cytosol)
   Genes: g.31352.CDS.4634

13. 3-oxoacyl-[acyl-carrier-protein] synthase (n-C18:0), EC 2.3.1.41
   H+ + Malonyl-[acyl-carrier protein] + Palmitoyl-ACP (n-C16:0ACP) -> 3-Oxooctadecanoyl-[acyl-carrier protein] + acyl carrier protein + CO2  (cytosol)
   Genes: (g.31352.CDS.5093 or g.31352.CDS.4699) and g.31352.CDS.3327

14. 3-oxoacyl-[acyl-carrier-protein] reductase (n-C18:0), EC 1.1.1.100
   3-Oxooctadecanoyl-[acyl-carrier protein] + H+ + NADPH <-> (R)-3-Hydroxyoctadecanoyl-[acyl-carrier protein] + NADP+  (cytosol)
   Genes: g.31352.CDS.3130 or g.31352.CDS.1516 or g.31352.CDS.4556 or g.31352.CDS.4799

15. 3-hydroxyacyl-[acyl-carrier-protein] dehydratase (n-C18:0), EC 2.3.1.-, 4.2.1.-, 4.2.1.61
   (R)-3-Hydroxyoctadecanoyl-[acyl-carrier protein] -> H2O + trans-octadec-2-enoyl-[acyl-carrier protein]  (cytosol)
   Genes: g.31352.CDS.5038

16. enoyl-[acyl-carrier-protein] reductase (NADH) (n-C18:0), EC 1.3.1.9
   H+ + NADH + trans-octadec-2-enoyl-[acyl-carrier protein] -> NAD+ + Octadecanoyl-ACP (n-C18:0ACP)  (cytosol)
   Genes: g.31352.CDS.4634

17. 3-hydroxy-palmetoyl-ACP synthesis
   2 H+ + Malonyl-[acyl-carrier protein] + Myristoyl-ACP (n-C14:0ACP) + NADPH -> R-3-hydroxypalmitoyl-[acyl-carrier protein] + acyl carrier protein + CO2 + NADP+  (cytosol)

18. 3-hydroxyacyl-[acyl-carrier-protein] dehydratase (n-C14:1), EC 4.2.1.61
   (R)-3-hydroxy-cis-myristol-7-eoyl-[acyl-carrier protein] -> H2O + trans-3-cis-7-myristoleoyl-[acyl-carrier protein]  (cytosol)

19. enoyl-[acyl-carrier-protein] reductase (NADH) (n-C14:1), EC 1.3.1.9
   H+ + NADH + trans-3-cis-7-myristoleoyl-[acyl-carrier protein] -> NAD+ + cis-tetradec-7-enoyl-[acyl-carrier protein] (n-C14:1)  (cytosol)

20. 3-oxoacyl-[acyl-carrier-protein] synthase (n-C16:1), EC 2.3.1.41
   H+ + Malonyl-[acyl-carrier protein] + cis-tetradec-7-enoyl-[acyl-carrier protein] (n-C14:1) -> 3-oxo-cis-palm-9-eoyl-[acyl-carrier protein] + acyl carrier protein + CO2  (cytosol)

21. 3-hydroxyacyl-[acyl-carrier-protein] dehydratase (n-C16:1), EC 4.2.1.61
   (R)-3-hydroxy-cis-palm-9-eoyl-[acyl-carrier protein] -> H2O + trans-3-cis-9-palmitoleoyl-[acyl-carrier protein]  (cytosol)

22. enoyl-[acyl-carrier-protein] reductase (NADH) (n-C16:1), EC 1.3.1.9
   H+ + NADH + trans-3-cis-9-palmitoleoyl-[acyl-carrier protein] -> cis-hexadec-9-enoyl-[acyl-carrier protein] (n-C16:1) + NAD+  (cytosol)

23. 3-oxoacyl-[acyl-carrier-protein] synthase (n-C18:1), EC 2.3.1.179
   H+ + cis-hexadec-9-enoyl-[acyl-carrier protein] (n-C16:1) + Malonyl-[acyl-carrier protein] -> 3-oxo-cis-vacc-11-enoyl-[acyl-carrier protein] + acyl carrier protein + CO2  (cytosol)

24. 3-hydroxyacyl-[acyl-carrier-protein] dehydratase (n-C18:1), EC 4.2.1.61
   (R)-3-hydroxy-cis-vacc-11-enoyl-[acyl-carrier protein] -> H2O + trans-3-cis-11-vacceoyl-[acyl-carrier protein]  (cytosol)

25. enoyl-[acyl-carrier-protein] reductase (NADH) (n-C18:1), EC 1.3.1.9
   H+ + NADH + trans-3-cis-11-vacceoyl-[acyl-carrier protein] -> NAD+ + cis-octadec-11-enoyl-[acyl-carrier protein] (n-C18:1)  (cytosol)

26. 3-oxoacyl-[acyl-carrier-protein] synthase (n-C12:1), EC 2.3.1.41
   cis-dec-3-enoyl-[acyl-carrier protein] (n-C10:1) + H+ + Malonyl-[acyl-carrier protein] -> 3-oxo-cis-dodec-5-enoyl-[acyl-carrier protein] + acyl carrier protein + CO2  (cytosol)

27. 2-methylpropionyl-ACPmalonyl-[acyl-carrier-protein] C-acyltransferase (decarboxylating)
   2-methylpropionyl-ACP,isobutyryl-ACP + H+ + Malonyl-[acyl-carrier protein] -> 4-methyl-3-oxo-pentanoyl-ACP + acyl carrier protein + CO2  (cytosol)
   Genes: (g.31352.CDS.4699 or g.31352.CDS.5093) and g.31352.CDS.3327

28. 4-methyl-3-oxo-pentanoyl-ACPNADP+ oxidoreductase
   4-methyl-3-oxo-pentanoyl-ACP + H+ + NADPH <-> 4-methyl-3-hydroxy-pentanoyl-ACP + NADP+  (cytosol)
   Genes: g.31352.CDS.3130 or g.31352.CDS.1516 or g.31352.CDS.4556 or g.31352.CDS.4799

29. 4-methyl-3-hydroxy-pentanoyl-ACP hydro-lyase
   4-methyl-3-hydroxy-pentanoyl-ACP -> 4-methyl-trans-pent-2-enoyl-ACP + H2O  (cytosol)
   Genes: g.31352.CDS.5038

30. 4-methyl-trans-pent-2-enoyl-ACPNAD+ oxidoreductase (A-specific)
   4-methyl-trans-pent-2-enoyl-ACP + H+ + NADH -> 4-methyl-pentanoyl-ACP + NAD+  (cytosol)
   Genes: g.31352.CDS.4634

31. 4-methyl-pentanoyl-ACPmalonyl-[acyl-carrier-protein] C-acyltransferase (decarboxylating)
   4-methyl-pentanoyl-ACP + H+ + Malonyl-[acyl-carrier protein] -> 6-methyl-3-oxo-heptanoyl-ACP + acyl carrier protein + CO2  (cytosol)
   Genes: g.31352.CDS.3327 and (g.31352.CDS.4699 or g.31352.CDS.5093)

32. 6-methyl-3-oxo-heptanoyl-ACPNADP+ oxidoreductase
   6-methyl-3-oxo-heptanoyl-ACP + H+ + NADPH <-> 6-methyl-3-hydroxy-heptanoyl-ACP + NADP+  (cytosol)
   Genes: g.31352.CDS.4799 or g.31352.CDS.4556 or g.31352.CDS.1516 or g.31352.CDS.3130

33. 6-methyl-3-hydroxy-heptanoyl-ACP hydro-lyase
   6-methyl-3-hydroxy-heptanoyl-ACP -> 6-methyl-trans-hept-2-enoyl-ACP + H2O  (cytosol)
   Genes: g.31352.CDS.5038

34. 6-methyl-trans-hept-2-enoyl-ACPNAD+ oxidoreductase (A-specific)
   6-methyl-trans-hept-2-enoyl-ACP + H+ + NADH -> 6-methyl-heptanoyl-ACP + NAD+  (cytosol)
   Genes: g.31352.CDS.4634

35. 6-methyl-heptanoyl-ACPmalonyl-[acyl-carrier-protein] C-acyltransferase (decarboxylating)
   6-methyl-heptanoyl-ACP + H+ + Malonyl-[acyl-carrier protein] -> 8-methyl-3-oxo-nonanoyl-ACP + acyl carrier protein + CO2  (cytosol)
   Genes: (g.31352.CDS.4699 or g.31352.CDS.5093) and g.31352.CDS.3327

36. 8-methyl-3-oxo-nonanoyl-ACPNADP+ oxidoreductase
   8-methyl-3-oxo-nonanoyl-ACP + H+ + NADPH <-> 8-methyl-3-hydroxy-nonanoyl-ACP + NADP+  (cytosol)
   Genes: g.31352.CDS.4799 or g.31352.CDS.4556 or g.31352.CDS.1516 or g.31352.CDS.3130

37. 8-methyl-3-hydroxy-nonanoyl-ACP hydro-lyase
   8-methyl-3-hydroxy-nonanoyl-ACP -> 8-methyl-trans-non-2-enoyl-ACP + H2O  (cytosol)
   Genes: g.31352.CDS.5038

38. 8-methyl-trans-non-2-enoyl-ACPNAD+ oxidoreductase (A-specific)
   8-methyl-trans-non-2-enoyl-ACP + H+ + NADH -> 8-methyl-nonanoyl-ACP + NAD+  (cytosol)
   Genes: g.31352.CDS.4634

39. 8-methyl-nonanoyl-ACPmalonyl-[acyl-carrier-protein] C-acyltransferase (decarboxylating)
   8-methyl-nonanoyl-ACP + H+ + Malonyl-[acyl-carrier protein] -> 10-methyl-3-oxo-undecanoyl-ACP + acyl carrier protein + CO2  (cytosol)
   Genes: (g.31352.CDS.4699 or g.31352.CDS.5093) and g.31352.CDS.3327

40. 10-methyl-3-oxo-undecanoyl-ACPNADP+ oxidoreductase
   10-methyl-3-oxo-undecanoyl-ACP + H+ + NADPH <-> 10-methyl-3-hydroxy-undecanoyl-ACP + NADP+  (cytosol)
   Genes: g.31352.CDS.1516 or g.31352.CDS.3130 or g.31352.CDS.4556 or g.31352.CDS.4799

41. 10-methyl-3-hydroxy-undecanoyl-ACP hydro-lyase
   10-methyl-3-hydroxy-undecanoyl-ACP -> 10-methyl-trans-undec-2-enoyl-ACP + H2O  (cytosol)
   Genes: g.31352.CDS.5038

42. 10-methyl-trans-undec-2-enoyl-ACPNAD+ oxidoreductase (A-specific)
   10-methyl-trans-undec-2-enoyl-ACP + H+ + NADH -> 10-methyl-undecanoyl-ACP + NAD+  (cytosol)
   Genes: g.31352.CDS.4634

43. 10-methyl-undecanoyl-ACPmalonyl-[acyl-carrier-protein] C-acyltransferase (decarboxylating)
   10-methyl-undecanoyl-ACP + H+ + Malonyl-[acyl-carrier protein] -> 12-methyl-3-oxo-tridecanoyl-ACP + acyl carrier protein + CO2  (cytosol)
   Genes: (g.31352.CDS.4699 or g.31352.CDS.5093) and g.31352.CDS.3327

44. 12-methyl-3-oxo-tridecanoyl-ACPNADP+ oxidoreductase
   12-methyl-3-oxo-tridecanoyl-ACP + H+ + NADPH <-> 12-methyl-3-hydroxy-tridecanoyl-ACP + NADP+  (cytosol)
   Genes: g.31352.CDS.4556 or g.31352.CDS.4799 or g.31352.CDS.3130 or g.31352.CDS.1516

45. 12-methyl-3-hydroxy-tridecanoyl-ACP hydro-lyase
   12-methyl-3-hydroxy-tridecanoyl-ACP -> 12-methyl-trans-tridec-2-enoyl-ACP + H2O  (cytosol)
   Genes: g.31352.CDS.5038

46. 12-methyl-trans-tridec-2-enoyl-ACPNAD+ oxidoreductase (A-specific)
   12-methyl-trans-tridec-2-enoyl-ACP + H+ + NADH -> 12-methyl-tridecanoyl-ACP + NAD+  (cytosol)
   Genes: g.31352.CDS.4634

47. 12-methyl-tridecanoyl-ACPmalonyl-[acyl-carrier-protein] C-acyltransferase (decarboxylating)
   12-methyl-tridecanoyl-ACP + H+ + Malonyl-[acyl-carrier protein] -> 14-methyl-3-oxo-pentadecanoyl-ACP + acyl carrier protein + CO2  (cytosol)
   Genes: (g.31352.CDS.4699 or g.31352.CDS.5093) and g.31352.CDS.3327

48. 14-methyl-3-oxo-pentadecanoyl-ACPNADP+ oxidoreductase
   14-methyl-3-oxo-pentadecanoyl-ACP + H+ + NADPH <-> 14-methyl-3-hydroxy-pentadecanoyl-ACP + NADP+  (cytosol)
   Genes: g.31352.CDS.3130 or g.31352.CDS.1516 or g.31352.CDS.4556 or g.31352.CDS.4799

49. 14-methyl-3-hydroxy-pentadecanoyl-ACP hydro-lyase
   14-methyl-3-hydroxy-pentadecanoyl-ACP -> 14-methyl-trans-pentadec-2-enoyl-ACP + H2O  (cytosol)
   Genes: g.31352.CDS.5038

50. 14-methyl-trans-pentadec-2-enoyl-ACPNAD+ oxidoreductase (A-specific)
   14-methyl-trans-pentadec-2-enoyl-ACP + H+ + NADH -> 14-methyl-pentadecanoyl-ACP + NAD+  (cytosol)
   Genes: g.31352.CDS.4634

51. 3-methylbutanoyl-ACPmalonyl-[acyl-carrier-protein] C-acyltransferase (decarboxylating)
   3-methylbutanoyl-ACP,isovaleryl-ACP + H+ + Malonyl-[acyl-carrier protein] -> 5-methyl-3-oxo-hexanoyl-ACP + acyl carrier protein + CO2  (cytosol)
   Genes: (g.31352.CDS.5093 or g.31352.CDS.4699) and g.31352.CDS.3327

52. 5-methyl-3-oxo-hexanoyl-ACPNADP+ oxidoreductase
   5-methyl-3-oxo-hexanoyl-ACP + H+ + NADPH <-> 5-methyl-3-hydroxy-hexanoyl-ACP + NADP+  (cytosol)
   Genes: g.31352.CDS.4799 or g.31352.CDS.4556 or g.31352.CDS.1516 or g.31352.CDS.3130

53. 5-methyl-3-hydroxy-hexanoyl-ACP hydro-lyase
   5-methyl-3-hydroxy-hexanoyl-ACP -> 5-methyl-trans-hex-2-enoyl-ACP + H2O  (cytosol)
   Genes: g.31352.CDS.5038

54. 5-methyl-trans-hex-2-enoyl-ACPNAD+ oxidoreductase (A-specific)
   5-methyl-trans-hex-2-enoyl-ACP + H+ + NADH -> 5-methyl-hexanoyl-ACP + NAD+  (cytosol)
   Genes: g.31352.CDS.4634

55. 5-methyl-hexanoyl-ACPmalonyl-[acyl-carrier-protein] C-acyltransferase (decarboxylating)
   5-methyl-hexanoyl-ACP + H+ + Malonyl-[acyl-carrier protein] -> 7-methyl-3-oxo-octanoyl-ACP + acyl carrier protein + CO2  (cytosol)
   Genes: (g.31352.CDS.4699 or g.31352.CDS.5093) and g.31352.CDS.3327

56. 7-methyl-3-oxo-octanoyl-ACPNADP+ oxidoreductase
   7-methyl-3-oxo-octanoyl-ACP + H+ + NADPH <-> 7-methyl-3-hydroxy-octanoyl-ACP + NADP+  (cytosol)
   Genes: g.31352.CDS.4556 or g.31352.CDS.4799 or g.31352.CDS.1516 or g.31352.CDS.3130

57. 7-methyl-3-hydroxy-octanoyl-ACP hydro-lyase
   7-methyl-3-hydroxy-octanoyl-ACP -> 7-methyl-trans-oct-2-enoyl-ACP + H2O  (cytosol)
   Genes: g.31352.CDS.5038

58. 7-methyl-trans-oct-2-enoyl-ACPNAD+ oxidoreductase (A-specific)
   7-methyl-trans-oct-2-enoyl-ACP + H+ + NADH -> 7-methyl-octanoyl-ACP + NAD+  (cytosol)
   Genes: g.31352.CDS.4634

59. 7-methyl-octanoyl-ACPmalonyl-[acyl-carrier-protein] C-acyltransferase (decarboxylating)
   7-methyl-octanoyl-ACP + H+ + Malonyl-[acyl-carrier protein] -> 9-methyl-3-oxo-decanoyl-ACP + acyl carrier protein + CO2  (cytosol)
   Genes: g.31352.CDS.3327 and (g.31352.CDS.5093 or g.31352.CDS.4699)

60. 9-methyl-3-oxo-decanoyl-ACPNADP+ oxidoreductase
   9-methyl-3-oxo-decanoyl-ACP + H+ + NADPH <-> 9-methyl-3-hydroxy-decanoyl-ACP + NADP+  (cytosol)
   Genes: g.31352.CDS.4556 or g.31352.CDS.4799 or g.31352.CDS.3130 or g.31352.CDS.1516

61. 9-methyl-3-hydroxy-decanoyl-ACP hydro-lyase
   9-methyl-3-hydroxy-decanoyl-ACP -> 9-methyl-trans-dec-2-enoyl-ACP + H2O  (cytosol)
   Genes: g.31352.CDS.5038

62. 9-methyl-trans-dec-2-enoyl-ACPNAD+ oxidoreductase (A-specific)
   9-methyl-trans-dec-2-enoyl-ACP + H+ + NADH -> 9-methyl-decanoyl-ACP + NAD+  (cytosol)
   Genes: g.31352.CDS.4634

63. 9-methyl-decanoyl-ACPmalonyl-[acyl-carrier-protein] C-acyltransferase (decarboxylating)
   9-methyl-decanoyl-ACP + H+ + Malonyl-[acyl-carrier protein] -> 11-methyl-3-oxo-dodecanoyl-ACP + acyl carrier protein + CO2  (cytosol)
   Genes: (g.31352.CDS.4699 or g.31352.CDS.5093) and g.31352.CDS.3327

64. 11-methyl-3-oxo-dodecanoyl-ACPNADP+ oxidoreductase
   11-methyl-3-oxo-dodecanoyl-ACP + H+ + NADPH <-> 11-methyl-3-hydroxy-dodecanoyl-ACP + NADP+  (cytosol)
   Genes: g.31352.CDS.4556 or g.31352.CDS.4799 or g.31352.CDS.1516 or g.31352.CDS.3130

65. 11-methyl-3-hydroxy-dodecanoyl-ACP hydro-lyase
   11-methyl-3-hydroxy-dodecanoyl-ACP -> 11-methyl-trans-dodec-2-enoyl-ACP + H2O  (cytosol)
   Genes: g.31352.CDS.5038

66. 11-methyl-trans-dodec-2-enoyl-ACPNAD+ oxidoreductase (A-specific)
   11-methyl-trans-dodec-2-enoyl-ACP + H+ + NADH -> 11-methyl-dodecanoyl-ACP + NAD+  (cytosol)
   Genes: g.31352.CDS.4634

67. 11-methyl-dodecanoyl-ACPmalonyl-[acyl-carrier-protein] C-acyltransferase (decarboxylating)
   11-methyl-dodecanoyl-ACP + H+ + Malonyl-[acyl-carrier protein] -> 13-methyl-3-oxo-tetra-decanoyl-ACP + acyl carrier protein + CO2  (cytosol)
   Genes: (g.31352.CDS.4699 or g.31352.CDS.5093) and g.31352.CDS.3327

68. 13-methyl-3-oxo-tetra-decanoyl-ACPNADP+ oxidoreductase
   13-methyl-3-oxo-tetra-decanoyl-ACP + H+ + NADPH <-> 13-methyl-3-hydroxy-tetra-decanoyl-ACP + NADP+  (cytosol)
   Genes: g.31352.CDS.4556 or g.31352.CDS.4799 or g.31352.CDS.3130 or g.31352.CDS.1516

69. 13-methyl-3-hydroxy-tetra-decanoyl-ACP hydro-lyase
   13-methyl-3-hydroxy-tetra-decanoyl-ACP -> 13-methyl-trans-tetra-dec-2-enoyl-ACP + H2O  (cytosol)
   Genes: g.31352.CDS.5038

70. 13-methyl-trans-tetra-dec-2-enoyl-ACPNAD+ oxidoreductase (A-specific)
   13-methyl-trans-tetra-dec-2-enoyl-ACP + H+ + NADH -> 13-methyl-tetra-decanoyl-ACP + NAD+  (cytosol)
   Genes: g.31352.CDS.4634

71. 13-methyl-tetra-decanoyl-ACPmalonyl-[acyl-carrier-protein] C-acyltransferase (decarboxylating)
   13-methyl-tetra-decanoyl-ACP + H+ + Malonyl-[acyl-carrier protein] -> 15-methyl-3-oxo-hexa-decanoyl-ACP + acyl carrier protein + CO2  (cytosol)
   Genes: (g.31352.CDS.5093 or g.31352.CDS.4699) and g.31352.CDS.3327

72. 15-methyl-3-oxo-hexa-decanoyl-ACPNADP+ oxidoreductase
   15-methyl-3-oxo-hexa-decanoyl-ACP + H+ + NADPH <-> 15-methyl-3-hydroxy-hexa-decanoyl-ACP + NADP+  (cytosol)
   Genes: g.31352.CDS.3130 or g.31352.CDS.1516 or g.31352.CDS.4556 or g.31352.CDS.4799

73. 15-methyl-3-hydroxy-hexa-decanoyl-ACP hydro-lyase
   15-methyl-3-hydroxy-hexa-decanoyl-ACP -> 15-methyl-trans-hexa-dec-2-enoyl-ACP + H2O  (cytosol)
   Genes: g.31352.CDS.5038

74. 15-methyl-trans-hexa-dec-2-enoyl-ACPNAD+ oxidoreductase (A-specific)
   15-methyl-trans-hexa-dec-2-enoyl-ACP + H+ + NADH -> 15-methyl-hexa-decanoyl-ACP + NAD+  (cytosol)
   Genes: g.31352.CDS.4634

75. 4-methyl-3-oxo-hexanoyl-ACPmalonyl-[acyl-carrier-protein] C-acyltransferase (decarboxylating)
   2-methylbutanoyl-ACP,2-methylbutyryl-ACP + H+ + Malonyl-[acyl-carrier protein] -> 4-methyl-3-oxo-hexanoyl-ACP + acyl carrier protein + CO2  (cytosol)
   Genes: (g.31352.CDS.5093 or g.31352.CDS.4699) and g.31352.CDS.3327

76. 4-methyl-3-oxo-hexanoyl-ACPNADP+ oxidoreductase
   4-methyl-3-oxo-hexanoyl-ACP + H+ + NADPH <-> 4-methyl-3-hydroxy-hexanoyl-ACP + NADP+  (cytosol)
   Genes: g.31352.CDS.4799 or g.31352.CDS.4556 or g.31352.CDS.1516 or g.31352.CDS.3130

77. 4-methyl-3-hydroxy-hexanoyl-ACP hydro-lyase
   4-methyl-3-hydroxy-hexanoyl-ACP -> 4-methyl-trans-hex-2-enoyl-ACP + H2O  (cytosol)
   Genes: g.31352.CDS.5038

78. 4-methyl-trans-hex-2-enoyl-ACPNAD+ oxidoreductase (A-specific)
   4-methyl-trans-hex-2-enoyl-ACP + H+ + NADH -> 4-methyl-hexanoyl-ACP + NAD+  (cytosol)
   Genes: g.31352.CDS.4634

79. 4-methyl-hexanoyl-ACPmalonyl-[acyl-carrier-protein] C-acyltransferase (decarboxylating)
   4-methyl-hexanoyl-ACP + H+ + Malonyl-[acyl-carrier protein] -> 6-methyl-3-oxo-octanoyl-ACP + acyl carrier protein + CO2  (cytosol)
   Genes: (g.31352.CDS.4699 or g.31352.CDS.5093) and g.31352.CDS.3327

80. 6-methyl-3-oxo-octanoyl-ACPNADP+ oxidoreductase
   6-methyl-3-oxo-octanoyl-ACP + H+ + NADPH <-> 6-methyl-3-hydroxy-octanoyl-ACP + NADP+  (cytosol)
   Genes: g.31352.CDS.3130 or g.31352.CDS.1516 or g.31352.CDS.4556 or g.31352.CDS.4799

81. 6-methyl-3-hydroxy-octanoyl-ACP hydro-lyase
   6-methyl-3-hydroxy-octanoyl-ACP -> 6-methyl-trans-oct-2-enoyl-ACP + H2O  (cytosol)
   Genes: g.31352.CDS.5038

82. 6-methyl-trans-oct-2-enoyl-ACPNAD+ oxidoreductase (A-specific)
   6-methyl-trans-oct-2-enoyl-ACP + H+ + NADH -> 6-methyl-octanoyl-ACP + NAD+  (cytosol)
   Genes: g.31352.CDS.4634

83. 6-methyl-octanoyl-ACPmalonyl-[acyl-carrier-protein] C-acyltransferase (decarboxylating)
   6-methyl-octanoyl-ACP + H+ + Malonyl-[acyl-carrier protein] -> 8-methyl-3-oxo-decanoyl-ACP + acyl carrier protein + CO2  (cytosol)
   Genes: (g.31352.CDS.5093 or g.31352.CDS.4699) and g.31352.CDS.3327

84. 8-methyl-3-oxo-decanoyl-ACPNADP+ oxidoreductase
   8-methyl-3-oxo-decanoyl-ACP + H+ + NADPH <-> 8-methyl-3-hydroxy-decanoyl-ACP + NADP+  (cytosol)
   Genes: g.31352.CDS.4799 or g.31352.CDS.4556 or g.31352.CDS.3130 or g.31352.CDS.1516

85. 8-methyl-3-hydroxy-decanoyl-ACP hydro-lyase
   8-methyl-3-hydroxy-decanoyl-ACP -> 8-methyl-trans-dec-2-enoyl-ACP + H2O  (cytosol)
   Genes: g.31352.CDS.5038

86. 8-methyl-trans-dec-2-enoyl-ACPNAD+ oxidoreductase (A-specific)
   8-methyl-trans-dec-2-enoyl-ACP + H+ + NADH -> 8-methyl-decanoyl-ACP + NAD+  (cytosol)
   Genes: g.31352.CDS.4634

87. 8-methyl-decanoyl-ACPmalonyl-[acyl-carrier-protein] C-acyltransferase (decarboxylating)
   8-methyl-decanoyl-ACP + H+ + Malonyl-[acyl-carrier protein] -> 10-methyl-3-oxo-dodecanoyl-ACP + acyl carrier protein + CO2  (cytosol)
   Genes: (g.31352.CDS.4699 or g.31352.CDS.5093) and g.31352.CDS.3327

88. 10-methyl-3-oxo-dodecanoyl-ACPNADP+ oxidoreductase
   10-methyl-3-oxo-dodecanoyl-ACP + H+ + NADPH <-> 10-methyl-3-hydroxy-dodecanoyl-ACP + NADP+  (cytosol)
   Genes: g.31352.CDS.1516 or g.31352.CDS.3130 or g.31352.CDS.4556 or g.31352.CDS.4799

89. 10-methyl-3-hydroxy-dodecanoyl-ACP hydro-lyase
   10-methyl-3-hydroxy-dodecanoyl-ACP -> 10-methyl-trans-dodec-2-enoyl-ACP + H2O  (cytosol)
   Genes: g.31352.CDS.5038

90. 10-methyl-trans-dodec-2-enoyl-ACPNAD+ oxidoreductase (A-specific)
   10-methyl-trans-dodec-2-enoyl-ACP + H+ + NADH -> 10-methyl-dodecanoyl-ACP + NAD+  (cytosol)
   Genes: g.31352.CDS.4634

91. 10-methyl-dodecanoyl-ACPmalonyl-[acyl-carrier-protein] C-acyltransferase (decarboxylating)
   10-methyl-dodecanoyl-ACP + H+ + Malonyl-[acyl-carrier protein] -> 12-methyl-3-oxo-tetra-decanoyl-ACP + acyl carrier protein + CO2  (cytosol)
   Genes: (g.31352.CDS.5093 or g.31352.CDS.4699) and g.31352.CDS.3327

92. 12-methyl-3-oxo-tetra-decanoyl-ACPNADP+ oxidoreductase
   12-methyl-3-oxo-tetra-decanoyl-ACP + H+ + NADPH <-> 12-methyl-3-hydroxy-tetra-decanoyl-ACP + NADP+  (cytosol)
   Genes: g.31352.CDS.1516 or g.31352.CDS.3130 or g.31352.CDS.4556 or g.31352.CDS.4799

93. 12-methyl-3-hydroxy-tetra-decanoyl-ACP hydro-lyase
   12-methyl-3-hydroxy-tetra-decanoyl-ACP -> 12-methyl-trans-tetra-dec-2-enoyl-ACP + H2O  (cytosol)
   Genes: g.31352.CDS.5038

94. 12-methyl-trans-tetra-dec-2-enoyl-ACPNAD+ oxidoreductase (A-specific)
   12-methyl-trans-tetra-dec-2-enoyl-ACP + H+ + NADH -> 12-methyl-tetra-decanoyl-ACP + NAD+  (cytosol)
   Genes: g.31352.CDS.4634

95. 12-methyl-tetra-decanoyl-ACPmalonyl-[acyl-carrier-protein] C-acyltransferase (decarboxylating)
   12-methyl-tetra-decanoyl-ACP + H+ + Malonyl-[acyl-carrier protein] -> 14-methyl-3-oxo-hexa-decanoyl-ACP + acyl carrier protein + CO2  (cytosol)
   Genes: (g.31352.CDS.4699 or g.31352.CDS.5093) and g.31352.CDS.3327

96. 14-methyl-3-oxo-hexa-decanoyl-ACPNADP+ oxidoreductase
   14-methyl-3-oxo-hexa-decanoyl-ACP + H+ + NADPH <-> 14-methyl-3-hydroxy-hexa-decanoyl-ACP + NADP+  (cytosol)
   Genes: g.31352.CDS.4556 or g.31352.CDS.4799 or g.31352.CDS.3130 or g.31352.CDS.1516

97. 14-methyl-3-hydroxy-hexa-decanoyl-ACP hydro-lyase
   14-methyl-3-hydroxy-hexa-decanoyl-ACP -> 14-methyl-trans-hexa-dec-2-enoyl-ACP + H2O  (cytosol)
   Genes: g.31352.CDS.5038

98. 14-methyl-trans-hexa-dec-2-enoyl-ACPNAD+ oxidoreductase (A-specific)
   14-methyl-trans-hexa-dec-2-enoyl-ACP + H+ + NADH -> 14-methyl-hexa-decanoyl-ACP + NAD+  (cytosol)
   Genes: g.31352.CDS.4634

99. fatty-acid--CoA ligase (tetradecanoate)
   ATP + CoA + tetradecanoate (n-C14:0) <-> AMP + Diphosphate + Tetradecanoyl-CoA (n-C14:0CoA)  (cytosol)
   Genes: g.31352.CDS.257 or g.31352.CDS.3672 or g.31352.CDS.3328 or g.31352.CDS.249 or g.31352.CDS.5178

100. fatty-acid--CoA ligase (hexadecanoate), EC 6.2.1.3
   ATP + CoA + Hexadecanoate (n-C16:0) <-> AMP + Palmitoyl-CoA (n-C16:0CoA) + Diphosphate  (cytosol)
   Genes: g.31352.CDS.3672 or g.31352.CDS.3328 or g.31352.CDS.249 or g.31352.CDS.257 or g.31352.CDS.5178

101. Fatty-Acid- Coenzyme A Ligase (Hexadecenoate)
   ATP + CoA + Hexadecenoate (n-C16:1) <-> AMP + Hexadecenoyl-CoA (n-C16:1CoA) + Diphosphate  (cytosol)
   Genes: g.31352.CDS.5178 or g.31352.CDS.257 or g.31352.CDS.3328 or g.31352.CDS.3672 or g.31352.CDS.249

102. fatty-acid--CoA ligase (octadecanoate), EC 6.2.1.3
   ATP + CoA + octadecanoate (n-C18:0) <-> AMP + Diphosphate + Stearoyl-CoA (n-C18:0CoA)  (cytosol)
   Genes: g.31352.CDS.3672 or g.31352.CDS.249 or g.31352.CDS.3328 or g.31352.CDS.257 or g.31352.CDS.5178

103. fatty-acid--CoA ligase (octadecenoate)
   ATP + CoA + octadecenoate (n-C18:1) <-> AMP + Octadecenoyl-CoA (n-C18:1CoA) + Diphosphate  (cytosol)
   Genes: g.31352.CDS.5178 or g.31352.CDS.3672 or g.31352.CDS.3328 or g.31352.CDS.249 or g.31352.CDS.257

104. fatty-acid--CoA ligase (ANTEISO15)
   ATP + CoA + Fatty acid (Anteiso-C15:0) <-> fa4coa,Anteiso-C15:0 CoA Anteisopentadecanoyl-CoA + AMP + Diphosphate  (cytosol)
   Genes: g.31352.CDS.5178 or g.31352.CDS.3672 or g.31352.CDS.3328 or g.31352.CDS.249 or g.31352.CDS.257

105. fatty-acid--CoA ligase (ANTEISO17)
   ATP + CoA + Fatty acid (Anteiso-C17:0) <-> fa12coa,Anteiso-C17:0 CoA Anteisoheptadecanoyl-CoA + AMP + Diphosphate  (cytosol)
   Genes: g.31352.CDS.257 or g.31352.CDS.3672 or g.31352.CDS.249 or g.31352.CDS.3328 or g.31352.CDS.5178

106. fatty-acid--CoA ligase (ISO14)
   ATP + CoA + Fatty acid (Iso-C14:0) <-> AMP + fa1coa,Iso-C14:0 CoA Isotetradecanoyl-CoA + Diphosphate  (cytosol)
   Genes: g.31352.CDS.5178 or g.31352.CDS.257 or g.31352.CDS.249 or g.31352.CDS.3672 or g.31352.CDS.3328

107. fatty-acid--CoA ligase (ISO15)
   ATP + CoA + Fatty acid (Iso-C15:0) <-> AMP + fa3coa,Iso-C15:0 CoA Isopentadecanoyl-CoA + Diphosphate  (cytosol)
   Genes: g.31352.CDS.257 or g.31352.CDS.3672 or g.31352.CDS.249 or g.31352.CDS.3328 or g.31352.CDS.5178

108. fatty-acid--CoA ligase (ISO16)
   ATP + CoA + Fatty acid (iso-C16:0) <-> AMP + fa6coa,Iso-C16:0 CoA Isohexadecanoyl-CoA + Diphosphate  (cytosol)
   Genes: g.31352.CDS.257 or g.31352.CDS.3672 or g.31352.CDS.249 or g.31352.CDS.3328 or g.31352.CDS.5178

109. fatty-acid--CoA ligase (ISO17)
   ATP + CoA + Fatty acid (Iso-C17:0) <-> AMP + fa11coa, Iso-C17:0 CoA Isoheptadecanoyl-CoA + Diphosphate  (cytosol)
   Genes: g.31352.CDS.249 or g.31352.CDS.3672 or g.31352.CDS.3328 or g.31352.CDS.257 or g.31352.CDS.5178

110. beta-ketoacyl-ACP synthase, EC 2.3.1.-, 2.3.1.179, 2.3.1.180
   Acetyl-ACP + H+ + Malonyl-[acyl-carrier protein] -> acyl carrier protein + Acetoacetyl-ACP + CO2  (cytosol)
   Genes: (g.31352.CDS.3327 and (g.31352.CDS.5093 or g.31352.CDS.4699)) or g.31352.CDS.2649

111. 3-oxoacyl-[acyl-carrier-protein] reductase (n-C4:0), EC 1.1.1.100
   Acetoacetyl-ACP + H+ + NADPH <-> (3R)-3-Hydroxyacyl-[acyl-carrier protein] + NADP+  (cytosol)
   Genes: g.31352.CDS.4556 or g.31352.CDS.4799 or g.31352.CDS.1516 or g.31352.CDS.3130

112. 3-hydroxyacyl-[acyl-carrier-protein] dehydratase (n-C4:0), EC 4.2.1.58
   (3R)-3-Hydroxyacyl-[acyl-carrier protein] -> But-2-enoyl-[acyl-carrier protein] + H2O  (cytosol)
   Genes: g.31352.CDS.5038

113. enoyl-[acyl-carrier-protein] reductase (NADH) (n-C4:0), EC 2.3.1.-
   But-2-enoyl-[acyl-carrier protein] + H+ + NADH -> Butyryl-ACP (n-C4:0ACP) + NAD+  (cytosol)
   Genes: g.31352.CDS.4634

114. 3-oxoacyl-[acyl-carrier-protein] synthase (n-C6:0), EC 2.3.1.86
   Butyryl-ACP (n-C4:0ACP) + H+ + Malonyl-[acyl-carrier protein] -> 3-Oxohexanoyl-[acyl-carrier protein] + acyl carrier protein + CO2  (cytosol)
   Genes: (g.31352.CDS.3327 and (g.31352.CDS.5093 or g.31352.CDS.4699)) or g.31352.CDS.2649

115. 3-oxoacyl-[acyl-carrier-protein] reductase (n-C6:0), EC 1.1.1.100, 2.3.1.-, 2.3.1.85
   3-Oxohexanoyl-[acyl-carrier protein] + H+ + NADPH <-> (R)-3-Hydroxyhexanoyl-[acyl-carrier protein] + NADP+  (cytosol)
   Genes: g.31352.CDS.3130 or g.31352.CDS.1516 or g.31352.CDS.4556 or g.31352.CDS.4799

116. 3-hydroxyacyl-[acyl-carrier-protein] dehydratase (n-C6:0), EC 2.3.1.-, 2.3.1.85, 2.3.1.86
   (R)-3-Hydroxyhexanoyl-[acyl-carrier protein] -> H2O + trans-Hex-2-enoyl-[acyl-carrier protein]  (cytosol)
   Genes: g.31352.CDS.5038

117. enoyl-[acyl-carrier-protein] reductase (NADH) (n-C6:0), EC 2.3.1.-
   H+ + NADH + trans-Hex-2-enoyl-[acyl-carrier protein] -> Hexanoyl-ACP (n-C6:0ACP) + NAD+  (cytosol)
   Genes: g.31352.CDS.4634

118. 3-oxoacyl-[acyl-carrier-protein] synthase (n-C8:0), EC 2.3.1.86
   H+ + Hexanoyl-ACP (n-C6:0ACP) + Malonyl-[acyl-carrier protein] -> 3-Oxooctanoyl-[acyl-carrier protein] + acyl carrier protein + CO2  (cytosol)
   Genes: ((g.31352.CDS.5093 or g.31352.CDS.4699) and g.31352.CDS.3327) or g.31352.CDS.2649

119. 3-oxoacyl-[acyl-carrier-protein] reductase (n-C8:0), EC 1.1.1.100, 2.3.1.-, 2.3.1.85
   3-Oxooctanoyl-[acyl-carrier protein] + H+ + NADPH <-> (R)-3-Hydroxyoctanoyl-[acyl-carrier protein] + NADP+  (cytosol)
   Genes: g.31352.CDS.1516 or g.31352.CDS.3130 or g.31352.CDS.4556 or g.31352.CDS.4799

120. 3-hydroxyacyl-[acyl-carrier-protein] dehydratase (n-C8:0), EC 2.3.1.-, 2.3.1.85, 2.3.1.86
   (R)-3-Hydroxyoctanoyl-[acyl-carrier protein] -> H2O + trans-Oct-2-enoyl-[acyl-carrier protein]  (cytosol)
   Genes: g.31352.CDS.5038

121. enoyl-[acyl-carrier-protein] reductase (NADH) (n-C8:0), EC 2.3.1.-
   H+ + NADH + trans-Oct-2-enoyl-[acyl-carrier protein] -> NAD+ + Octanoyl-ACP (n-C8:0ACP)  (cytosol)
   Genes: g.31352.CDS.4634

122. 3-oxoacyl-[acyl-carrier-protein] synthase (n-C10:0), EC 2.3.1.86
   H+ + Malonyl-[acyl-carrier protein] + Octanoyl-ACP (n-C8:0ACP) -> 3-Oxodecanoyl-[acyl-carrier protein] + acyl carrier protein + CO2  (cytosol)
   Genes: (g.31352.CDS.3327 and (g.31352.CDS.4699 or g.31352.CDS.5093)) or g.31352.CDS.2649

123. 3-oxoacyl-[acyl-carrier-protein] reductase (n-C10:0), EC 1.1.1.100, 2.3.1.-, 2.3.1.85
   3-Oxodecanoyl-[acyl-carrier protein] + H+ + NADPH <-> (R)-3-Hydroxydecanoyl-[acyl-carrier protein] + NADP+  (cytosol)
   Genes: g.31352.CDS.4556 or g.31352.CDS.4799 or g.31352.CDS.3130 or g.31352.CDS.1516

124. 3-hydroxyacyl-[acyl-carrier-protein] dehydratase (n-C10:0), EC 2.3.1.-, 2.3.1.85, 2.3.1.86
   (R)-3-Hydroxydecanoyl-[acyl-carrier protein] -> H2O + trans-Dec-2-enoyl-[acyl-carrier protein]  (cytosol)
   Genes: g.31352.CDS.5038

125. enoyl-[acyl-carrier-protein] reductase (NADH) (n-C10:0), EC 2.3.1.-
   H+ + NADH + trans-Dec-2-enoyl-[acyl-carrier protein] -> Decanoyl-ACP (n-C10:0ACP) + NAD+  (cytosol)
   Genes: g.31352.CDS.4634

126. 3-oxoacyl-[acyl-carrier-protein] synthase (n-C12:0), EC 2.3.1.86
   Decanoyl-ACP (n-C10:0ACP) + H+ + Malonyl-[acyl-carrier protein] -> 3-Oxododecanoyl-[acyl-carrier protein] + acyl carrier protein + CO2  (cytosol)
   Genes: ((g.31352.CDS.4699 or g.31352.CDS.5093) and g.31352.CDS.3327) or g.31352.CDS.2649

127. 3-oxoacyl-[acyl-carrier-protein] reductase (n-C12:0), EC 1.1.1.100, 2.3.1.-, 2.3.1.85
   3-Oxododecanoyl-[acyl-carrier protein] + H+ + NADPH <-> (R)-3-Hydroxydodecanoyl-[acyl-carrier protein] + NADP+  (cytosol)
   Genes: g.31352.CDS.4556 or g.31352.CDS.4799 or g.31352.CDS.1516 or g.31352.CDS.3130

128. 3-hydroxyacyl-[acyl-carrier-protein] dehydratase (n-C12:0), EC 2.3.1.-, 2.3.1.85, 2.3.1.86
   (R)-3-Hydroxydodecanoyl-[acyl-carrier protein] -> H2O + trans-Dodec-2-enoyl-[acyl-carrier protein]  (cytosol)
   Genes: g.31352.CDS.5038

129. enoyl-[acyl-carrier-protein] reductase (NADH) (n-C12:0), EC 2.3.1.-
   H+ + NADH + trans-Dodec-2-enoyl-[acyl-carrier protein] -> Dodecanoyl-ACP (n-C12:0ACP) + NAD+  (cytosol)
   Genes: g.31352.CDS.4634